2'-deoxy-alpha-D-ribose 1-phosphate degradation in Streptococcus salivarius
Subsystem of Generated by homology with MetaCyc database (JunGeng/Microbiota-D3), a genome-scale metabolic model of Streptococcus salivarius. It holds 3 reactions and 3 genes.

reaction | equation | compartment | EC | gene rule | PMID
deoxyribose 1,5-phosphomutase;phosphodeoxyribomutase | 2-deoxy-alpha-D-ribose 1-phosphate ⇌ DEOXY-RIBOSE-5P | system | 5.4.2.7 | WP_038675925.1 | -
deoxyribose-phosphate aldolase | DEOXY-RIBOSE-5P ⇌ acetaldehyde + D-glyceraldehyde 3-phosphate | system | 4.1.2.4 | WP_014634599.1 | -
acetaldehyde dehydrogenase (acylating);acetaldehyde dehydrogenase (acetylating);acylating aldehyde dehydrogenase | acetaldehyde + CoA + NAD+ ⇌ acetyl-CoA + NADH + H+ | system | 1.2.1.10 | WP_038676873.1 | -

Genes: WP_014634599.1, WP_038675925.1, WP_038676873.1